One subsystem of 1160721.7 (emmamglass/ProbioticsAndWomensHealth), a genome-scale metabolic model of Ruminococcus bicirculans (ex Wegman et al. 2014): 11 reactions and 3 genes.
The model file names no subsystems; reactions are grouped by the subsystem or pathway that their identifiers have in BiGG, VMH, KEGG or MetaCyc, so a group may be only a fragment of its pathway.
Identifiers like rst:ATY39_10555 are KEGG genes, often of other species, which seem to stand in for this genome's matching genes.

- (5Z,8Z,11Z,14Z,17Z)-Icosapentaenoyl-CoA + H2O -> Eicosapentaenoic acid + CoA + H+ in the cytosol. rxn11714 (EC 3.1.2.2), encoded by rst:ATY39_10555.
- 8,11,14-Icosatrienoyl-CoA + H2O -> 8,11,14-Icosatrienoate + CoA + H+ in the cytosol. rxn11717 (EC 3.1.2.2), encoded by rst:ATY39_10555.
- Icosanoyl-CoA + H2O -> Arachidic acid + CoA + H+ in the cytosol. Arachidoyl-Coa Hydrolase (EC 3.1.2.2), encoded by rst:ATY39_10555.
- Oleoyl-CoA + H2O -> Oleate + CoA + H+ in the cytosol. Oleoyl-CoA hydrolase (EC 3.1.2.-, 3.1.2.2), encoded by rst:ATY39_10555.
- alpha-Linolenoyl-CoA + H2O -> Linolenate + CoA + H+ in the cytosol. rxn11713 (EC 3.1.2.2), encoded by rst:ATY39_10555.
- strcoa + H2O -> ocdca + CoA + H+ in the cytosol. Stearoyl-CoA hydrolase (EC 3.1.2.2), encoded by rst:ATY39_10555.
- (4Z,7Z,10Z,13Z,16Z,19Z)-Docosahexaenoyl-CoA + H2O -> Docosahexaenoic acid + CoA + H+ in the cytosol. rxn11715 (EC 3.1.2.2), encoded by rst:ATY39_10555.
- Linoleoyl-CoA + H2O -> Linoleate + CoA + H+ in the cytosol. LINOLEOYL-RXN (EC 3.1.2.-, 3.1.2.2), encoded by rst:ATY39_10555.
- gamma-Linolenoyl-CoA + H2O -> Gamolenic acid + CoA + H+ in the cytosol. rxn11716 (EC 3.1.2.2), encoded by rst:ATY39_10555.
- Arachidonyl-CoA + H2O -> Arachidonate + CoA + H+ in the cytosol. R08183 (EC 3.1.2.2), encoded by rst:ATY39_10555.
- 3-Oxostearoyl-CoA + NADPH + H+ <-> 3-Hydroxystearoyl-CoA + NADP in the cytosol. rxn07573 (EC 1.1.1.-), encoded by rus:RBI_II00350 or rus:RBI_I01750.

Genes: rst:ATY39_10555, rus:RBI_II00350, rus:RBI_I01750

Subsystem: Biosynthesis of unsaturated fatty acids